S. cerevisiae genome-scale model (GargoyleLizy/HPC_Python_parallel_subp): Fructose and mannose metabolism
Organism: an organism or community that the file does not name
7 reactions.

- D-mannose 6-phosphate <-> beta-D-fructofuranose 6-phosphate in the c. Mannose-6-phosphate isomerase (EC 5.3.1.8), no gene assigned.
- ATP + beta-D-fructofuranose 6-phosphate -> ADP + D-fructose 2,6-bisphosphate in the c. 6-phosphofructo-2-kinase 1 (EC 2.7.1.105), no gene assigned.
- D-fructose 2,6-bisphosphate -> beta-D-fructofuranose 6-phosphate + phosphate in the c. Fructose-2,6-bisphosphatase (EC 3.1.3.46), no gene assigned.
- ATP + beta-D-fructofuranose 6-phosphate -> ADP + D-fructose 2,6-bisphosphate in the c. 6-phosphofructo-2-kinase 2 (EC 2.7.1.105), no gene assigned.
- D-mannose 6-phosphate <-> D-mannose 1-phosphate in the c. Phosphomannomutase (EC 5.4.2.8), no gene assigned.
- D-mannose 1-phosphate + GTP -> GDP-mannose + diphosphate in the c. Mannose-1-phosphate guanyltransferase (EC 2.7.7.13), no gene assigned.
- ATP + D-fructose 1-phosphate -> ADP + beta-D-fructofuranose 1,6-bisphosphate in the c. 1-phosphofructokinase (fructose 1-phosphate kinase) (EC 2.7.1.56), no gene assigned.